One subsystem of TBepi2973_SEED_model (celawson87/reverseEcology), a genome-scale metabolic model of an organism or community that the file does not name: 3 reactions and 7 genes.
The model file names no subsystems; reactions are grouped by the subsystem or pathway that their identifiers have in BiGG, VMH, KEGG or MetaCyc, so a group may be only a fragment of its pathway.

1. (S)-3-Hydroxybutanoyl-CoA:NAD+ oxidoreductase, EC 1.1.1.35
   (S)-3-Hydroxybutyryl-CoA + NAD <=> H+ + NADH + Acetoacetyl-CoA  (cytosol_0)
   Genes: unknown gene and TBepi2973_CDS_1336

2. Acetyl-CoA:acetyl-CoA C-acetyltransferase, EC 2.3.1.16
   2 Acetyl-CoA <=> CoA + Acetoacetyl-CoA  (cytosol_0)
   Genes: (TBepi2973_CDS_1850 or TBepi2973_CDS_2083 or TBepi2973_CDS_1351) or (TBepi2973_CDS_1850 or TBepi2973_CDS_2083 or TBepi2973_CDS_1351)

3. (S)-3-Hydroxybutanoyl-CoA hydro-lyase, EC 4.2.1.17
   (S)-3-Hydroxybutyryl-CoA <=> Crotonyl-CoA + H2O  (cytosol_0)
   Genes: TBepi2973_CDS_1332 or TBepi2973_CDS_1565 or TBepi2973_CDS_1049

Subsystem: Fatty Acid Degradation